One subsystem of EMBL GEMs Microvirga massiliensis JC119, a genome-scale metabolic model of Microvirga massiliensis JC119: 7 reactions and 5 genes.
The model file names no subsystems; reactions are grouped by the subsystem or pathway that their identifiers have in BiGG, VMH, KEGG or MetaCyc, so a group may be only a fragment of its pathway.

- L-Alanine + H2O + NAD+ => H+ + NADH + Ammonium + Pyruvate in the cytosol. L-alanine dehydrogenase (EC 1.4.1.1), encoded by WP_046868166.1.
- Acetyl-CoA + H2O + Pyruvate => CoA + H+ + Citramalate in the cytosol. Citramalate synthase, encoded by WP_046864733.1.
- Citramalate <=> H2O + Citraconate in the cytosol. Citramalate dehydratase, no gene assigned.
- H2O + Citraconate <=> D-erythro-3-Methylmalate in the cytosol. 3-methylmalate hydratase (EC 4.2.1.35), no gene assigned.
- NAD+ + D-erythro-3-Methylmalate => H+ + NADH + 2-methyl-3-oxosuccinate in the cytosol. 3-methylmalate dehydrogenase (EC 1.1.1), encoded by WP_046866829.1.
- H+ + 2-methyl-3-oxosuccinate => 2-Oxobutanoate + CO2 in the cytosol. 2-methyl-3-oxosuccinate decarboxylation (EC 4.1.1.3), spontaneous (no gene).
- N2-Acetyl-L-ornithine + L-Glutamate <=> N-Acetyl-L-glutamate + Ornithine in the cytosol. Ornithine transacetylase (EC 2.3.1.35), encoded by WP_046864255.1 or WP_046864348.1.

Genes: WP_046866829.1, WP_046868166.1, WP_046864733.1, WP_046864255.1, WP_046864348.1

Subsystem: Amino Acid Metabolism